Biosynthesis of cofactors - Sulfitobacter sp. S190 (part 1 of 2)
KEGG pathway susq01240
Organism: Sulfitobacter sp. S190 (Prokaryotes > Bacteria > Alphaproteobacteria > Sulfitobacter)
Projected from a reference pathway through KEGG orthologs, so not all of it need apply to this organism.
Only part of this genome's gene assignments is listed here.
Class: Pathway map

Cobalamin biosynthesis, aerobic, uroporphyrinogen III => precorrin 2 => cobyrinate a,c-diamide (module M00925, complete in this genome)
Step 1: Uroporphyrinogen III => Precorrin 2. 2 S-Adenosyl-L-methionine + Uroporphyrinogen III <=> 2 S-Adenosyl-L-homocysteine + Precorrin 2 (R03194, EC 2.1.1.107). Catalysed by uroporphyrin-III C-methyltransferase / precorrin-2 dehydrogenase / sirohydrochlorin ferrochelatase: cysG (K3756_09630), cysG (K3756_10875); uroporphyrin-III C-methyltransferase: cobA (K3756_16940).
Step 2: Precorrin 2 => Precorrin 3A. S-Adenosyl-L-methionine + Precorrin 2 <=> S-Adenosyl-L-homocysteine + Precorrin 3A + H+ (R03948, EC 2.1.1.130). Catalysed by precorrin-2/cobalt-factor-2 C20-methyltransferase: cobI (K3756_16975).
Step 3: Precorrin 3A => Precorrin 3B. Precorrin 3A + Oxygen + NADH + H+ <=> Precorrin 3B + NAD+ + H2O (R05217, EC 1.14.13.83). Catalysed by precorrin-3B synthase: cobG (K3756_16985).
Step 4: Precorrin 3B => Precorrin 4. S-Adenosyl-L-methionine + Precorrin 3B <=> S-Adenosyl-L-homocysteine + Precorrin 4 (R05180, EC 2.1.1.131). Catalysed by precorrin-3B C17-methyltransferase / cobalt-factor III methyltransferase: cobJ (K3756_16970).
Step 5: Precorrin 4 => Precorrin 5. S-Adenosyl-L-methionine + Precorrin 4 <=> S-Adenosyl-L-homocysteine + Precorrin 5 (R05181, EC 2.1.1.133). Catalysed by precorrin-4/cobalt-precorrin-4 C11-methyltransferase: cobM (K3756_16950).
Step 6: Precorrin 5 => Precorrin 6X. Precorrin 6X + Acetate + S-Adenosyl-L-homocysteine <=> Precorrin 5 + S-Adenosyl-L-methionine + H2O (R05219, EC 2.1.1.152). Catalysed by precorrin-6A synthase: cobF (K3756_16930).
Step 7: Precorrin 6X => Precorrin 6Y. Precorrin 6Y + NADP+ <=> Precorrin 6X + NADPH + H+ (R05150, EC 1.3.1.54). Catalysed by precorrin-6A/cobalt-precorrin-6A reductase: K3756_07465, K3756_16965.
Step 8: Precorrin 6Y => Precorrin 8X. 2 S-Adenosyl-L-methionine + Precorrin 6Y <=> 2 S-Adenosyl-L-homocysteine + Precorrin 8X + CO2 (R05149, EC 2.1.1.132). Catalysed by precorrin-6B C5,15-methyltransferase / cobalt-precorrin-6B C5,C15-methyltransferase: cbiE (K3756_16960).
Step 9: Precorrin 8X <=> Hydrogenobyrinate (R05177, EC 5.4.99.61). Catalysed by precorrin-8X/cobalt-precorrin-8 methylmutase: K3756_16980.
Step 10: Hydrogenobyrinate => Hydrogenobyrinate a,c diamide. Hydrogenobyrinate + 2 L-Glutamine + 2 ATP + 2 H2O <=> Hydrogenobyrinate a,c diamide + 2 Orthophosphate + 2 L-Glutamate + 2 ADP (R05224, EC 6.3.5.9). Catalysed by cobyrinic acid a,c-diamide synthase: K3756_16945.
Step 11: Hydrogenobyrinate a,c diamide => Cob(II)yrinate a,c diamide. Hydrogenobyrinate a,c diamide + Cobalt ion + ATP + H2O <=> Cob(II)yrinate a,c diamide + Orthophosphate + ADP + H+ (R05227, EC 6.6.1.2). Catalysed by cobaltochelatase CobN: cobN (K3756_16990); cobaltochelatase CobS: cobS (K3756_06600); cobaltochelatase CobT: cobT (K3756_06590).

Pyrimidine ribonucleotide biosynthesis, UMP => UDP/UTP,CDP/CTP (module M00052, complete in this genome)
Step 1: UMP <=> UDP. ATP + UMP <=> ADP + UDP (R00158, EC 2.7.4.22). Catalysed by uridylate kinase: pyrH (K3756_09110).
Step 2: UDP <=> UTP. ATP + UDP <=> ADP + UTP (R00156, EC 2.7.4.6). Catalysed by nucleoside-diphosphate kinase: ndk (K3756_07780).
Step 3: UTP => CTP. ATP + UTP + Ammonia <=> ADP + Orthophosphate + CTP (R00571, EC 6.3.4.2). Catalysed by CTP synthase: K3756_12085. Alternatively: ATP + UTP + L-Glutamine + H2O <=> ADP + Orthophosphate + CTP + L-Glutamate (R00573, EC 6.3.4.2). Catalysed by CTP synthase: K3756_12085.
Step 4: CTP <=> CDP. ATP + CDP <=> ADP + CTP (R00570, EC 2.7.4.6). Catalysed by nucleoside-diphosphate kinase: ndk.

Coenzyme A biosynthesis, pantothenate => CoA (module M00120, complete in this genome)
Step 1: Pantothenate => D-4'-Phosphopantothenate. ATP + Pantothenate <=> ADP + D-4'-Phosphopantothenate (R03018, EC 2.7.1.33). Catalysed by type III pantothenate kinase: K3756_07005.
Step 2: D-4'-Phosphopantothenate => (R)-4'-Phosphopantothenoyl-L-cysteine. CTP + D-4'-Phosphopantothenate + L-Cysteine <=> CMP + Diphosphate + (R)-4'-Phosphopantothenoyl-L-cysteine (R04231, EC 6.3.2.5). Catalysed by phosphopantothenoylcysteine decarboxylase / phosphopantothenate---cysteine ligase: coaBC (K3756_15640).
Step 3: (R)-4'-Phosphopantothenoyl-L-cysteine => Pantetheine 4'-phosphate. (R)-4'-Phosphopantothenoyl-L-cysteine <=> Pantetheine 4'-phosphate + CO2 (R03269, EC 4.1.1.36). Catalysed by phosphopantothenoylcysteine decarboxylase / phosphopantothenate---cysteine ligase: coaBC.
Step 4: Pantetheine 4'-phosphate => Dephospho-CoA. ATP + Pantetheine 4'-phosphate <=> Diphosphate + Dephospho-CoA (R03035, EC 2.7.7.3). Catalysed by pantetheine-phosphate adenylyltransferase: coaD (K3756_09755).
Step 5: Dephospho-CoA => CoA. ATP + Dephospho-CoA <=> ADP + CoA (R00130, EC 2.7.1.24). Catalysed by dephospho-CoA kinase: coaE (K3756_00210).

Molybdenum cofactor biosynthesis, GTP => molybdenum cofactor (module M00880, complete in this genome)
Step 1: GTP => (8S)-3',8-Cyclo-7,8-dihydroguanosine 5'-triphosphate. GTP + S-Adenosyl-L-methionine + Reduced acceptor <=> (8S)-3',8-Cyclo-7,8-dihydroguanosine 5'-triphosphate + 5'-Deoxyadenosine + L-Methionine + Acceptor (R09394, EC 4.1.99.22). Catalysed by GTP 3',8-cyclase: moaA (K3756_06790).
Step 2: (8S)-3',8-Cyclo-7,8-dihydroguanosine 5'-triphosphate => Precursor Z. (8S)-3',8-Cyclo-7,8-dihydroguanosine 5'-triphosphate + H2O <=> Precursor Z + Diphosphate (R11372, EC 4.6.1.17). Catalysed by cyclic pyranopterin monophosphate synthase: moaC (K3756_07320).
Step 3: Precursor Z => Molybdopterin. Precursor Z + 2 Thiocarboxy-[sulfur-carrier protein] <=> Molybdopterin + 2 Sulfur-carrier protein (R09395, EC 2.8.1.12). Catalysed by molybdopterin synthase catalytic subunit: K3756_03420.
Step 4: Molybdopterin => Adenylated molybdopterin. ATP + Molybdopterin <=> Diphosphate + Adenylated molybdopterin (R09726, EC 2.7.7.75). Catalysed by molybdopterin adenylyltransferase: moaB (K3756_03510).
Step 5: Adenylated molybdopterin => Molybdoenzyme molybdenum cofactor. Adenylated molybdopterin + Molybdate <=> Molybdoenzyme molybdenum cofactor + AMP + H2O (R09735, EC 2.10.1.1). Catalysed by molybdopterin molybdotransferase: K3756_03590, K3756_07315.

Adenine ribonucleotide biosynthesis, IMP => ADP,ATP (module M00049, complete in this genome)
Step 1: IMP => N6-(1,2-Dicarboxyethyl)-AMP. GTP + IMP + L-Aspartate <=> GDP + Orthophosphate + N6-(1,2-Dicarboxyethyl)-AMP (R01135, EC 6.3.4.4). Catalysed by adenylosuccinate synthase: K3756_12055.
Step 2: N6-(1,2-Dicarboxyethyl)-AMP => AMP. N6-(1,2-Dicarboxyethyl)-AMP <=> Fumarate + AMP (R01083, EC 4.3.2.2). Catalysed by adenylosuccinate lyase: purB (K3756_11380).
Step 3: AMP => ADP. ATP + AMP <=> 2 ADP (R00127, EC 2.7.4.3). Catalysed by adenylate kinase: K3756_03025.
Step 4: ADP => ATP. ATP + NDP <=> ADP + Nucleoside triphosphate (R00331, EC 2.7.4.6). Catalysed by nucleoside-diphosphate kinase: ndk.

C1-unit interconversion, prokaryotes (module M00140, complete in this genome)
Step 1: Tetrahydrofolate => 5,10-Methylenetetrahydrofolate. 5,10-Methylenetetrahydrofolate + Glycine + H2O <=> Tetrahydrofolate + L-Serine (R00945, EC 2.1.2.1). Catalysed by glycine hydroxymethyltransferase: K3756_04075.
Step 2: 5,10-Methylenetetrahydrofolate <=> 5,10-Methenyltetrahydrofolate. 5,10-Methylenetetrahydrofolate + NADP+ <=> 5,10-Methenyltetrahydrofolate + NADPH (R01220, EC 1.5.1.5). Catalysed by methylenetetrahydrofolate dehydrogenase (NADP+) / methenyltetrahydrofolate cyclohydrolase: folD (K3756_05215).
Step 3: 5,10-Methenyltetrahydrofolate <=> 10-Formyltetrahydrofolate. 5,10-Methenyltetrahydrofolate + H2O <=> 10-Formyltetrahydrofolate + H+ (R01655, EC 3.5.4.9). Catalysed by methylenetetrahydrofolate dehydrogenase (NADP+) / methenyltetrahydrofolate cyclohydrolase: folD.
Step 4: 10-Formyltetrahydrofolate => Tetrahydrofolate. Tetrahydrofolate + Formate + ATP <=> ADP + Orthophosphate + 10-Formyltetrahydrofolate (R00943, EC 6.3.4.3). Catalysed by formate--tetrahydrofolate ligase: K3756_05205.

Lipoic acid biosynthesis, plants and bacteria, octanoyl-ACP => dihydrolipoyl-E2/H (module M00881, complete in this genome)
Step 1: Octanoyl-[acp] => [Lipoyl-carrier protein E2]-N6-octanoyl-L-lysine. Octanoyl-[acp] + Lipoyl-carrier protein E2 <=> [Lipoyl-carrier protein E2]-N6-octanoyl-L-lysine + Acyl-carrier protein (R12427, EC 2.3.1.181). Catalysed by lipoyl(octanoyl) transferase: lipB (K3756_11735).
Step 2: [Lipoyl-carrier protein E2]-N6-octanoyl-L-lysine => Enzyme N6-(dihydrolipoyl)lysine. [Lipoyl-carrier protein E2]-N6-octanoyl-L-lysine + [Fe-S] cluster scaffold protein carrying a [4Fe-4S]2+ cluster + 2 S-Adenosyl-L-methionine + 2 Reduced [2Fe-2S] ferredoxin + 8 H+ <=> Enzyme N6-(dihydrolipoyl)lysine + [Fe-S] cluster scaffold protein + 2 Hydrogen sulfide + 4 Fe2+ + 2 L-Methionine + 2 5'-Deoxyadenosine + 2 Oxidized [2Fe-2S] ferredoxin (R12423, EC 2.8.1.8). Catalysed by lipoyl synthase: lipA (K3756_08900).
Step 3: From the substrate of step 1: Octanoyl-[acp] => [Glycine cleavage system H]-N6-octanoyl-L-lysine. Octanoyl-[acp] + Glycine cleavage system H <=> [Glycine cleavage system H]-N6-octanoyl-L-lysine + Acyl-carrier protein (R12428, EC 2.3.1.181). Catalysed by lipoyl(octanoyl) transferase: lipB.
Step 4: [Glycine cleavage system H]-N6-octanoyl-L-lysine => Dihydrolipoylprotein. [Glycine cleavage system H]-N6-octanoyl-L-lysine + [Fe-S] cluster scaffold protein carrying a [4Fe-4S]2+ cluster + 2 S-Adenosyl-L-methionine + 2 Reduced [2Fe-2S] ferredoxin + 8 H+ <=> Dihydrolipoylprotein + [Fe-S] cluster scaffold protein + 2 Hydrogen sulfide + 4 Fe2+ + 2 L-Methionine + 2 5'-Deoxyadenosine + 2 Oxidized [2Fe-2S] ferredoxin (R12424, EC 2.8.1.8). Catalysed by lipoyl synthase: lipA.

Glutathione biosynthesis, glutamate => glutathione (module M00118, complete in this genome)
Step 1: L-Glutamate => gamma-L-Glutamyl-L-cysteine. ATP + L-Glutamate + L-Cysteine <=> ADP + Orthophosphate + gamma-L-Glutamyl-L-cysteine (R00894, EC 6.3.2.2). Catalysed by glutamate---cysteine ligase: K3756_03455.
Step 2: gamma-L-Glutamyl-L-cysteine => Glutathione. ATP + gamma-L-Glutamyl-L-cysteine + Glycine <=> ADP + Orthophosphate + Glutathione (R00497, EC 6.3.2.3). Catalysed by glutathione synthase: gshB (K3756_15680).

Cobalamin biosynthesis, anaerobic, uroporphyrinogen III => sirohydrochlorin => cobyrinate a,c-diamide (module M00924, partly present)
Step 1: Uroporphyrinogen III => Precorrin 2. Reaction R03194 (cysG, cobA), as in step 1 of module M00925.
Step 2: Precorrin 2 => Sirohydrochlorin. Precorrin 2 + NAD+ <=> Sirohydrochlorin + NADH + H+ (R03947, EC 1.3.1.76). Catalysed by uroporphyrin-III C-methyltransferase / precorrin-2 dehydrogenase / sirohydrochlorin ferrochelatase: cysG.
Step 3: Sirohydrochlorin => Cobalt-sirohydrochlorin. Reaction R05807.
Step 4: Cobalt-sirohydrochlorin => Cobalt-factor III. Cobalt-sirohydrochlorin + S-Adenosyl-L-methionine <=> Cobalt-factor III + S-Adenosyl-L-homocysteine (R05808, EC 2.1.1.151). Catalysed by precorrin-2/cobalt-factor-2 C20-methyltransferase: cobI.
Step 5: Cobalt-factor III => Cobalt-precorrin 4. S-Adenosyl-L-methionine + Cobalt-factor III + Reduced acceptor <=> S-Adenosyl-L-homocysteine + Cobalt-precorrin 4 + Acceptor (R11580, EC 2.1.1.272). Catalysed by precorrin-3B C17-methyltransferase / cobalt-factor III methyltransferase: cobJ.
Step 6: Cobalt-precorrin 4 => Cobalt-precorrin 5A. Cobalt-precorrin 4 + S-Adenosyl-L-methionine <=> Cobalt-precorrin 5A + S-Adenosyl-L-homocysteine (R05810, EC 2.1.1.271). Catalysed by precorrin-4/cobalt-precorrin-4 C11-methyltransferase: cobM.
Step 7: Cobalt-precorrin 5A => Cobalt-precorrin 5B. Cobalt-precorrin 5A + H2O <=> Cobalt-precorrin 5B + Acetaldehyde (R07772, EC 3.7.1.12). Catalysed by cobalt-precorrin 5A hydrolase: K3756_16955.
Step 8: Cobalt-precorrin 5B => Cobalt-precorrin 6. Reaction R07773.
Step 9: Cobalt-precorrin 6 => Cobalt-dihydro-precorrin 6. Cobalt-precorrin 6 + NADH + H+ <=> Cobalt-dihydro-precorrin 6 + NAD+ (R05812, EC 1.3.1.106). Catalysed by precorrin-6A/cobalt-precorrin-6A reductase: K3756_07465, K3756_16965.
Step 10: Cobalt-dihydro-precorrin 6 => Cobalt-precorrin 7. Cobalt-dihydro-precorrin 6 + S-Adenosyl-L-methionine <=> Cobalt-precorrin 7 + S-Adenosyl-L-homocysteine + CO2 (R07774, EC 2.1.1.196). Catalysed by precorrin-6B C5,15-methyltransferase / cobalt-precorrin-6B C5,C15-methyltransferase: cbiE.
Step 11: Cobalt-precorrin 7 => Cobalt-precorrin 8. Cobalt-precorrin 7 + S-Adenosyl-L-methionine <=> Cobalt-precorrin 8 + S-Adenosyl-L-homocysteine (R07775, EC 2.1.1.289). Catalysed by precorrin-6B C5,15-methyltransferase / cobalt-precorrin-6B C5,C15-methyltransferase: cbiE.
Step 12: Cobalt-precorrin 8 <=> Cobyrinate (R05814, EC 5.4.99.60). Catalysed by precorrin-8X/cobalt-precorrin-8 methylmutase: K3756_16980.
Step 13: Cobyrinate => Cob(II)yrinate a,c diamide. Cobyrinate + 2 L-Glutamine + 2 ATP + 2 H2O <=> Cob(II)yrinate a,c diamide + 2 L-Glutamate + 2 ADP + 2 Orthophosphate (R05815, EC 6.3.5.11). Catalysed by cobyrinic acid a,c-diamide synthase: K3756_16945.

Heme biosynthesis, plants and bacteria, glutamate => heme (module M00121, partly present)
Step 1: L-Glutamate => L-Glutamyl-tRNA(Glu). tRNA(Glu) + L-Glutamate + ATP <=> L-Glutamyl-tRNA(Glu) + Diphosphate + AMP (R05578, EC 6.1.1.17). Catalysed by glutamyl-tRNA synthetase: gltX (K3756_07300), gltX (K3756_15525).
Step 2: L-Glutamyl-tRNA(Glu) => (S)-4-Amino-5-oxopentanoate. Reaction R04109.
Step 3: (S)-4-Amino-5-oxopentanoate => 5-Aminolevulinate. Reaction R02272.
Step 4: 5-Aminolevulinate => Porphobilinogen. 2 5-Aminolevulinate <=> Porphobilinogen + 2 H2O (R00036, EC 4.2.1.24). Catalysed by porphobilinogen synthase: hemB (K3756_08780).
Step 5: Porphobilinogen => Hydroxymethylbilane. 4 Porphobilinogen + H2O <=> Hydroxymethylbilane + 4 Ammonia (R00084, EC 2.5.1.61). Catalysed by hydroxymethylbilane synthase: hemC (K3756_17735).
Step 6: Hydroxymethylbilane => Uroporphyrinogen III. Hydroxymethylbilane <=> Uroporphyrinogen III + H2O (R03165, EC 4.2.1.75). Catalysed by uroporphyrinogen-III synthase: K3756_00045.
Step 7: Uroporphyrinogen III => Coproporphyrinogen III. Uroporphyrinogen III <=> Coproporphyrinogen III + 4 CO2 (R03197, EC 4.1.1.37). Catalysed by uroporphyrinogen decarboxylase: hemE (K3756_17730).
Step 8: Coproporphyrinogen III => Protoporphyrinogen IX. Coproporphyrinogen III + Oxygen <=> Protoporphyrinogen IX + 2 CO2 + 2 H2O (R03220, EC 1.3.3.3). Catalysed by coproporphyrinogen III oxidase: hemF (K3756_02245). Alternatively: Coproporphyrinogen III + 2 S-Adenosyl-L-methionine <=> Protoporphyrinogen IX + 2 CO2 + 2 L-Methionine + 2 5'-Deoxyadenosine (R06895, EC 1.3.98.3). Catalysed by oxygen-independent coproporphyrinogen III oxidase: hemN (K3756_01170).
Step 9: Protoporphyrinogen IX => Protoporphyrin. Protoporphyrinogen IX + 3 Acceptor <=> Protoporphyrin + 3 Reduced acceptor (R12605, EC 1.3.99.-). Catalysed by protoporphyrinogen IX oxidase: K3756_00225.
Step 10: Protoporphyrin => Heme. Protoporphyrin + Fe2+ <=> Heme + 2 H+ (R00310, EC 4.98.1.1). Catalysed by protoporphyrin/coproporphyrin ferrochelatase: hemH (K3756_00395).

Cobalamin biosynthesis, cobyrinate a,c-diamide => cobalamin (module M00122, partly present)
Step 1: Cob(II)yrinate a,c diamide => Adenosyl cobyrinate a,c diamide. 2 ATP + 2 Cob(II)yrinate a,c diamide + [Reduced NADPH---hemoprotein reductase] <=> 2 Triphosphate + 2 Adenosyl cobyrinate a,c diamide + [Oxidized NADPH---hemoprotein reductase] (R12184, EC 2.5.1.17). Catalysed by cob(I)alamin adenosyltransferase: K3756_02695; cob(I)alamin adenosyltransferase: cobO (K3756_00845).
Step 2: Adenosyl cobyrinate a,c diamide => Adenosyl cobyrinate hexaamide. Adenosyl cobyrinate a,c diamide + 4 L-Glutamine + 4 ATP + 4 H2O <=> Adenosyl cobyrinate hexaamide + 4 L-Glutamate + 4 Orthophosphate + 4 ADP (R05225, EC 6.3.5.10). Catalysed by adenosylcobyric acid synthase: K3756_05640.
Step 3: Adenosyl cobyrinate hexaamide => Adenosyl cobinamide. ATP + Adenosyl cobyrinate hexaamide + (R)-1-Aminopropan-2-ol <=> ADP + Orthophosphate + Adenosyl cobinamide (R07302, EC 6.3.1.10). Catalysed by adenosylcobinamide-phosphate synthase: cbiB (K3756_02450).
Step 4: Adenosyl cobinamide => Adenosyl cobinamide phosphate. Adenosyl cobinamide + ATP <=> Adenosyl cobinamide phosphate + ADP (R05221, EC 2.7.1.156). Catalysed by adenosylcobinamide kinase / adenosylcobinamide-phosphate guanylyltransferase: cobU (K3756_15655). Alternatively: Adenosyl cobinamide + GTP <=> Adenosyl cobinamide phosphate + GDP (R06558, EC 2.7.1.156). Catalysed by adenosylcobinamide kinase / adenosylcobinamide-phosphate guanylyltransferase: cobU.
- Alternative to steps 3-4: Adenosyl cobyrinate hexaamide => Adenosyl cobinamide phosphate. Adenosyl cobyrinate hexaamide + D-1-Aminopropan-2-ol O-phosphate + ATP <=> Adenosyl cobinamide phosphate + ADP + Orthophosphate (R06529, EC 6.3.1.10). Catalysed by adenosylcobinamide-phosphate synthase: cbiB.
Step 5: Adenosyl cobinamide phosphate => Adenosine-GDP-cobinamide. Adenosyl cobinamide phosphate + GTP <=> Adenosine-GDP-cobinamide + Diphosphate (R05222, EC 2.7.7.62). Catalysed by adenosylcobinamide kinase / adenosylcobinamide-phosphate guanylyltransferase: cobU.
Step 6: New starting compound: Dimethylbenzimidazole => N1-(5-Phospho-alpha-D-ribosyl)-5,6-dimethylbenzimidazole. Nicotinate D-ribonucleotide + Dimethylbenzimidazole <=> Nicotinate + N1-(5-Phospho-alpha-D-ribosyl)-5,6-dimethylbenzimidazole + H+ (R04148, EC 2.4.2.21). Catalysed by nicotinate-nucleotide--dimethylbenzimidazole phosphoribosyltransferase: cobT (K3756_06255).
Step 7: N1-(5-Phospho-alpha-D-ribosyl)-5,6-dimethylbenzimidazole => alpha-Ribazole. Reaction R04594.
Step 8: Adenosine-GDP-cobinamide + alpha-Ribazole => Cobamide coenzyme. Cobamide coenzyme + GMP <=> Adenosine-GDP-cobinamide + alpha-Ribazole (R05223, EC 2.7.8.26). Catalysed by adenosylcobinamide-GDP ribazoletransferase: cobS (K3756_06250).

Riboflavin biosynthesis, plants and bacteria, GTP => riboflavin/FMN/FAD (module M00125, partly present)
Step 1: GTP => 2,5-Diamino-6-(5-phospho-D-ribosylamino)pyrimidin-4(3H)-one. GTP + 4 H2O <=> Formate + 2,5-Diamino-6-(5-phospho-D-ribosylamino)pyrimidin-4(3H)-one + 2 Orthophosphate (R00425, EC 3.5.4.25). Catalysed by GTP cyclohydrolase II: ribA (K3756_16485); 3,4-dihydroxy 2-butanone 4-phosphate synthase / GTP cyclohydrolase II: ribB (K3756_06120).
Step 2: 2,5-Diamino-6-(5-phospho-D-ribosylamino)pyrimidin-4(3H)-one => 5-Amino-6-(5'-phosphoribosylamino)uracil. 2,5-Diamino-6-(5-phospho-D-ribosylamino)pyrimidin-4(3H)-one + H2O <=> 5-Amino-6-(5'-phosphoribosylamino)uracil + Ammonia (R03459, EC 3.5.4.26). Catalysed by diaminohydroxyphosphoribosylaminopyrimidine deaminase / 5-amino-6-(5-phosphoribosylamino)uracil reductase: ribD (K3756_06095).
Step 3: 5-Amino-6-(5'-phosphoribosylamino)uracil => 5-Amino-6-(5'-phospho-D-ribitylamino)uracil. 5-Amino-6-(5'-phospho-D-ribitylamino)uracil + NADP+ <=> 5-Amino-6-(5'-phosphoribosylamino)uracil + NADPH + H+ (R03458, EC 1.1.1.193). Catalysed by diaminohydroxyphosphoribosylaminopyrimidine deaminase / 5-amino-6-(5-phosphoribosylamino)uracil reductase: ribD.
Step 4: 5-Amino-6-(5'-phospho-D-ribitylamino)uracil => 5-Amino-6-(1-D-ribitylamino)uracil. Reaction R07280.
Step 5: New starting compound: D-Ribulose 5-phosphate => L-3,4-Dihydroxybutan-2-one 4-phosphate. D-Ribulose 5-phosphate <=> L-3,4-Dihydroxybutan-2-one 4-phosphate + Formate (R07281, EC 4.1.99.12). Catalysed by 3,4-dihydroxy 2-butanone 4-phosphate synthase / GTP cyclohydrolase II: ribB.
